Model Exported from COBRA Toolbox (pwendering/COMMIT): genome-scale metabolic model of an organism or community that the file does not name
File Soil768D1.xml in the GitHub repository pwendering/COMMIT.

The model has 2320 reactions, 1299 metabolites and 1476 genes. Metabolites by compartment: cytosol 1116, extracellular space 183.
The model file names no subsystems; reactions are grouped by the subsystem or pathway that their identifiers have in BiGG, VMH, KEGG or MetaCyc, so a group may be only a fragment of its pathway.

Subsystems (reactions, genes):
- Reactions with no subsystem: 1913, 1352
- Transport: 320, 294
- Exchange and demand reactions: 83, 0
- L-phenylalanine degradation VI (Stickland reaction): 1, 1
- Butanoate metabolism: 1, 3
- coenzyme B/coenzyme M regeneration V (formate-dependent): 1, 9
- ectoine degradation: 1, 2

Biomass reaction BIOMASS_Reaction: 0.00650293 Fe2+ + 0.214074 L-Proline + 0.000557809 Coenzyme A + 0.139553 UTP + 0.00504062 Calcium + 0.0917461 L-Histidine + 0.436303 L-Leucine + 0.245675 L-Threonine + 0.233442 L-Asparagine + 0.000330231 Zinc + 0.000215957 S-Adenosyl-L-methionine + 0.000215957 Pyridoxal 5'-phosphate + 0.000215957 5,10-Methylenetetrahydrofolate + 0.00756142 Fe3+ + 0.409798 L-Valine + 47.0666 H2O + 9.68419e-05 Menaquinol 8 + 0.000669178 Mn2+ + 0.281354 L-Isoleucine + 0.000215957 10-Formyltetrahydrofolate + 0.000215957 Thiamine diphosphate + 0.000215957 Riboflavin + 0.0253397 DATP + 0.59329 Glycine + 52.4155 ATP + 0.497466 L-Alanine + 0.000215957 Flavin adenine dinucleotide oxidized + 0.0261638 DGTP + 0.0261638 DCTP + 0.254849 L-Glutamine + 0.0253397 DTTP + 0.233442 L-Aspartate + 0.00504062 Chloride + 0.000432883 Nicotinamide adenine dinucleotide phosphate + 0.208303 GTP + 0.208977 L-Serine + 0.0886878 L-Cysteine + 0.004201 Sulfate + 0.148832 L-Methionine + 0.129292 CTP + 0.000686609 Cu2+ + 0.00840103 Magnesium + 0.286451 L-Arginine + 0.133541 L-Tyrosine + 0.332324 L-Lysine + 0.000215957 5,6,7,8-Tetrahydrofolate + 0.00177318 Nicotinamide adenine dinucleotide + 0.254849 L-Glutamate + 9.68419e-05 Co2+ + 0.0550478 L-Tryptophan + 0.189029 Potassium + 0.179414 L-Phenylalanine + 0.0968419 Undecaprenyl-diphospho-N-acetylmuramoyl-(N-acetylglucosamine)-L-ala-D-glu-meso-2,6-diaminopimeloyl-D-ala-D-ala => 52.2462 H+ + 0.749462 Diphosphate + 52.2462 ADP + 52.242 Phosphate + Biomass